Streptococcus_2 (cgj-tang/MAMBO_MCMC_run): Citrate cycle (TCA cycle)
Organism: an organism or community that the file does not name
5 reactions and 3 genes.
The model file names no subsystems; reactions are grouped by the subsystem or pathway that their identifiers have in BiGG, VMH, KEGG or MetaCyc, so a group may be only a fragment of its pathway.

- NADP + Isocitrate ⇌ NADPH + H+ + Oxalosuccinate in the cytosol_0. Isocitrate:NADP+ oxidoreductase (decarboxylating) (EC 1.1.1.42), encoded by kb|g.2607.peg.1219.
- H+ + Oxalosuccinate → CO2 + 2-Oxoglutarate in the cytosol_0. Oxalosuccinate:NADP+ oxidoreductase (decarboxylating) (EC 1.1.1.42, 4.1.1.-), encoded by kb|g.2607.peg.1219.
- Isocitrate ⇌ H2O + cis-Aconitate in the cytosol_0. isocitrate hydro-lyase (EC 4.2.1.3), encoded by unknown gene and (kb|g.2607.peg.1787).
- Citrate ⇌ H2O + cis-Aconitate in the cytosol_0. citrate hydro-lyase (EC 4.2.1.3, 4.2.1.4), encoded by unknown gene and (kb|g.2607.peg.1787).
- H2O + Acetyl-CoA + Oxaloacetate → CoA + H+ + Citrate in the cytosol_0. Citrate oxaloacetate-lyase ((pro-3S)-CH2COO- -> acetyl-CoA) (EC 2.3.3.1, 2.3.3.16, 2.3.3.3), encoded by kb|g.2607.peg.1657.